One subsystem of Arabidopsis_CoreModel (ankueken/SCC), a genome-scale metabolic model of Arabidopsis thaliana: 9 reactions and 7 genes.

reaction | equation | compartment | EC | gene rule | PMID
Pyr dehydrogenase_k1 | Pyruvate [mitochondrion] + ThPP, Thiamine pyrophosphate [mitochondrion] + H+, proton [mitochondrion] + Enzyme_GPR_15 → Enzyme_GPR_15_complex | several | 2.2.1.6, 1.2.4.1 | 2*(E1 ALPHA [AT1G59900]) and 2*(MAB1 [AT5G50850]) | -
Pyr dehydrogenase_k1 | Enzyme_GPR_15_complex → Pyruvate [mitochondrion] + ThPP, Thiamine pyrophosphate [mitochondrion] + H+, proton [mitochondrion] + Enzyme_GPR_15 | several | 2.2.1.6, 1.2.4.1 | 2*(E1 ALPHA [AT1G59900]) and 2*(MAB1 [AT5G50850]) | -
Pyr dehydrogenase_k1 | 2-(alpha-Hydroxyethyl)thiamine diphosphate [mitochondrion] + Lipoamide [mitochondrion] + Enzyme_GPR_15 → Enzyme_GPR_15_complex | several | 1.2.4.1 | 2*(E1 ALPHA [AT1G59900]) and 2*(MAB1 [AT5G50850]) | -
Pyr dehydrogenase_k2 | Enzyme_GPR_15_complex → 2-(alpha-Hydroxyethyl)thiamine diphosphate [mitochondrion] + CO2, carbon dioxide [mitochondrion] + Enzyme_GPR_15 | several | 2.2.1.6, 1.2.4.1 | 2*(E1 ALPHA [AT1G59900]) and 2*(MAB1 [AT5G50850]) | -
Pyr dehydrogenase_k1 | Enzyme_GPR_15_complex → 2-(alpha-Hydroxyethyl)thiamine diphosphate [mitochondrion] + Lipoamide [mitochondrion] + Enzyme_GPR_15 | several | 1.2.4.1 | 2*(E1 ALPHA [AT1G59900]) and 2*(MAB1 [AT5G50850]) | -
Pyr dehydrogenase_k2 | Enzyme_GPR_15_complex → ThPP, Thiamine pyrophosphate [mitochondrion] + Acetyldihydrolipoamide [mitochondrion] + Enzyme_GPR_15 | several | 1.2.4.1 | 2*(E1 ALPHA [AT1G59900]) and 2*(MAB1 [AT5G50850]) | -
DHL acetyltransferase_k1 | Acetyldihydrolipoamide [mitochondrion] + CoA [mitochondrion] + Enzyme_GPR_50 → Enzyme_GPR_50_complex | several | 2.3.1.12 | 3*(LTA3 [AT3G52200] or AT3G13930 or AT1G54220) | -
DHL acetyltransferase_k1 | Enzyme_GPR_50_complex → Acetyldihydrolipoamide [mitochondrion] + CoA [mitochondrion] + Enzyme_GPR_50 | several | 2.3.1.12 | 3*(LTA3 [AT3G52200] or AT3G13930 or AT1G54220) | -
DHL acetyltransferase_k2 | Enzyme_GPR_50_complex → Acetyl-Coenzyme A [mitochondrion] + Dihydrolipoamide [mitochondrion] + Enzyme_GPR_50 | several | 2.3.1.12 | 3*(LTA3 [AT3G52200] or AT3G13930 or AT1G54220) | -

Subsystem: pyruvate decarboxylation